Anaplerotic Reactions in an organism or community that the file does not name
Subsystem of GCF_964252575.1 (pascalaldo/bigg_models_data), a genome-scale metabolic model of an organism or community that the file does not name. It holds 3 reactions and 3 genes.
The model file names no subsystems; reactions are grouped by the subsystem or pathway that their identifiers have in BiGG, VMH, KEGG or MetaCyc, so a group may be only a fragment of its pathway.

reaction | equation | compartment | EC | gene rule | PMID
ME1: Malic enzyme (NAD) | L-Malate + Nicotinamide adenine dinucleotide => CO2 + Nicotinamide adenine dinucleotide - reduced + Pyruvate | cytosol | 1.1.1.38, 1.1.1.39 | CLOINNGCF_964252575_13455 | -
ME2: Malic enzyme (NADP) | L-Malate + Nicotinamide adenine dinucleotide phosphate => CO2 + Nicotinamide adenine dinucleotide phosphate - reduced + Pyruvate | cytosol | 1.1.1.40 | CLOINNGCF_964252575_13455 | -
PPA: Inorganic diphosphatase | H2O + Diphosphate => H+ + 2 Phosphate | cytosol | 3.6.1.1 | CLOINNGCF_964252575_07325 or CLOINNGCF_964252575_13275 | -